Pyruvate metabolism in Stenotrophomonas maltophilia
Subsystem of 40324.967 (emmamglass/ProbioticsAndWomensHealth), a genome-scale metabolic model of Stenotrophomonas maltophilia. It holds 15 reactions and 28 genes.
The model file names no subsystems; reactions are grouped by the subsystem or pathway that their identifiers have in BiGG, VMH, KEGG or MetaCyc, so a group may be only a fragment of its pathway.
The model names genes by KEGG entries, such as buj:BurJV3_0847. These are probably homologs, not this organism's own genes.

1. Glyoxalase Ii, EC 3.1.2.6
   (R)-S-Lactoylglutathione + H2O ⇌ GSH + D-Lactate + H+  (cytosol)
   Genes: buj:BurJV3_0847 or tcu:Tcur_3176

2. (R)-S-Lactoylglutathione methylglyoxal-lyase (isomerizing), EC 4.4.1.5
   (R)-S-Lactoylglutathione ⇌ 2-Oxopropanal + GSH  (cytosol)
   Genes: vao:FA707_02165 or vfi:VF_A0640 or sml:Smlt4096 or glo:Glov_3246 or pmad:BAY61_10165 or ote:Oter_1250 or bme:BMEI0164 or bme:BMEII0415 or stp:Strop_1957

3. (R)-Lactate Hydro-Lyase, EC 4.2.1.130
   H2O + 2-Oxopropanal → H+ + D-Lactate  (cytosol)
   Genes: smz:SMD_1773

4. D-Lactate Dehydrogenase, EC 1.1.1.28
   NAD + D-Lactate ⇌ NADH + Pyruvate + H+  (cytosol)
   Genes: sten:CCR98_06030 or smt:Smal_2359 or smz:SMD_0626

5. 'malic' enzyme, EC 1.1.1.38, 1.1.1.39
   NAD + L-Malate ⇌ NADH + CO2 + Pyruvate  (cytosol)
   Genes: cyi:CBM981_0512

6. Pyruvate:Ubiquinone Oxidoreductase, EC 1.2.5.1
   Ferricytochrome b1 + H2O + Pyruvate ⇌ Ferrocytochrome b1 + CO2 + Acetate + 2 H+  (cytosol)
   Genes: buj:BurJV3_3183

7. ATP:acetate adenylyltransferase, EC 6.2.1.1
   ATP + Acetate → Acetyl adenylate + PPi  (cytosol)
   Genes: thb:N186_05780 or sml:Smlt4623

8. Acetyl Adenylate:Coa Acetyltransferase, EC 6.2.1.1
   CoA + Acetyl adenylate ⇌ AMP + Acetyl-CoA + H+  (cytosol)
   Genes: thb:N186_05780 or sml:Smlt4623

9. Malate Synthase, EC 2.3.3.9, 4.1.3.2
   H2O + Acetyl-CoA + Glyoxalate → CoA + H+ + L-Malate  (cytosol)
   Genes: sml:Smlt0231 or buj:BurJV3_0184

10. (S)-Malate:(acceptor) oxidoreductase, EC 1.1.5.4
   FAD + L-Malate ⇌ Oxaloacetate + FADH2  (cytosol)
   Genes: buj:BurJV3_1068 or acti:UA75_05545

11. Phosphoenolpyruvate Carboxylase, EC 4.1.1.31
   H2O + CO2 + Phosphoenolpyruvate ⇌ Phosphate + Oxaloacetate + H+  (cytosol)
   Genes: smz:SMD_0666

12. Malate Dehydrogenase (Oxaloacetate Decarboxylating) (Nadp+), EC 1.1.1.40
   NADP + L-Malate ⇌ NADPH + CO2 + Pyruvate  (cytosol)
   Genes: sml:Smlt3940

13. L-Lactate Dehydrogenase (Ferricytochrome), EC 1.1.2.3
   L-Lactate + 2 Cytochrome c3+ ⇌ Pyruvate + 2 H+ + 2 Cytochrome c2+  (cytosol)
   Genes: stes:MG068_12350

14. ATP:pyruvate, water phosphotransferase, EC 2.7.9.2
   H2O + ATP + Pyruvate → Phosphate + AMP + Phosphoenolpyruvate + 3 H+  (cytosol)
   Genes: smz:SMD_2613

15. Acetyl-CoA hydrolase, EC 3.1.2.1
   H2O + Acetyl-CoA → CoA + Acetate + H+  (cytosol)
   Genes: rle:pRL90030